# Cyanoamino acid metabolism - Synechococcus sp. WH 8109
KEGG pathway syh00460
Organism: Synechococcus sp. WH 8109 (Prokaryotes > Bacteria > Cyanobacteriota > Synechococcus)
Projected from a reference pathway through KEGG orthologs, so not all of it need apply to this organism.
Class: Metabolism > Metabolism of other amino acids

[Reactions]
  L-Asparagine => L-Aspartate. L-Asparagine + H2O <=> L-Aspartate + Ammonia (R00485, EC 3.5.1.1). Catalysed by L-asparaginase: Syncc8109_0868, yccC (Syncc8109_2558).
  3-Cyano-L-alanine => gamma-Glutamyl-beta-cyanoalanine. 3-Cyano-L-alanine + L-Glutamate <=> gamma-Glutamyl-beta-cyanoalanine + H2O (R03970, EC 2.3.2.2). Catalysed by gamma-glutamyltranspeptidase / glutathione hydrolase: Syncc8109_1074.
  3-Aminopropiononitrile => gamma-Glutamyl-beta-aminopropiononitrile. 3-Aminopropiononitrile + L-Glutamate <=> gamma-Glutamyl-beta-aminopropiononitrile + H2O (R03971, EC 2.3.2.2). Catalysed by gamma-glutamyltranspeptidase / glutathione hydrolase: Syncc8109_1074.
  Dhurrin => (S)-4-Hydroxymandelonitrile. Dhurrin + H2O <=> (S)-4-Hydroxymandelonitrile + beta-D-Glucose (R10035, EC 3.2.1.21). Catalysed by beta-glucosidase: Syncc8109_2455.
  Glycine <=> L-Serine. 5,10-Methylenetetrahydrofolate + Glycine + H2O <=> Tetrahydrofolate + L-Serine (R00945, EC 2.1.2.1). Catalysed by glycine hydroxymethyltransferase: glyA (Syncc8109_0252).
  Prunasin => Mandelonitrile. Prunasin + H2O <=> Mandelonitrile + D-Glucose (R02558, EC 3.2.1.21). Catalysed by beta-glucosidase: Syncc8109_2455.
  Amygdalin => Prunasin. Prunasin + D-Glucose <=> Amygdalin + H2O (R02985, EC 3.2.1.21). Catalysed by beta-glucosidase: Syncc8109_2455.
  Lotaustralin => (2R)-2-Hydroxy-2-methylbutanenitrile. Lotaustralin + H2O <=> (2R)-2-Hydroxy-2-methylbutanenitrile + beta-D-Glucose (R10039, EC 3.2.1.21). Catalysed by beta-glucosidase: Syncc8109_2455.
  Linamarin => Acetone cyanohydrin. Linamarin + H2O <=> Acetone cyanohydrin + beta-D-Glucose (R10040, EC 3.2.1.21). Catalysed by beta-glucosidase: Syncc8109_2455.
